# Cardiolipin Biosynthesis CL(18:0/22:6(4Z,7Z,10Z,13Z,16Z,19Z)/20:2(11Z,14Z)/18:4(6Z,9Z,12Z,15Z)) (SMP0213718)

Organism: Homo sapiens
Category: Metabolite Pathway / Metabolic

## Description
Cardiolipin (CL) is an important component of the inner mitochondrial membrane where it constitutes about 20% of the total lipid composition. It is essential for the optimal function of numerous enzymes that are involved in mitochondrial energy metabolism (Wikipedia). Cardiolipin biosynthesis occurs mainly in the mitochondria, but there also exists an alternative synthesis route for CDP-diacylglycerol that takes place in the endoplasmic reticulum. This second route may supplement this pathway. All membrane-localized enzymes are coloured dark green in the image. First, dihydroxyacetone phosphate (or glycerone phosphate) from glycolysis is used by the cytosolic enzyme glycerol-3-phosphate dehydrogenase [NAD(+)] to synthesize sn-glycerol 3-phosphate. Second, the mitochondrial outer membrane enzyme glycerol-3-phosphate acyltransferase esterifies an acyl-group to the sn-1 position of sn-glycerol 3-phosphate to form 1-acyl-sn-glycerol 3-phosphate (lysophosphatidic acid or LPA). Third, the enzyme 1-acyl-sn-glycerol-3-phosphate acyltransferase converts LPA into phosphatidic acid (PA or 1,2-diacyl-sn-glycerol 3-phosphate) by esterifying an acyl-group to the sn-2 position of the glycerol backbone. PA is then transferred to the inner mitochondrial membrane to continue cardiolipin synthesis. Fourth, magnesium-dependent phosphatidate cytidylyltransferase catalyzes the conversion of PA into CDP-diacylglycerol. Fifth, CDP-diacylglycerol--glycerol-3-phosphate 3-phosphatidyltransferase synthesizes phosphatidylglycerophosphate (PGP). Sixth, phosphatidylglycerophosphatase and protein-tyrosine phosphatase dephosphorylates PGP to form phosphatidylglycerol (PG). Last, cardiolipin synthase catalyzes the synthesis of cardiolipin by transferring a phosphatidyl group from a second CDP-diacylglycerol to PG. It requires a divalent metal cation cofactor.

## Proteins
Glycerol-3-phosphate dehydrogenase [NAD(+)], cytoplasmic (GPD1, P21695); 1-Acyl-sn-glycerol-3-phosphate acyltransferase epsilon (AGPAT5, Q9NUQ2); Phosphatidate cytidylyltransferase 2 (CDS2, O95674); CDP-diacylglycerol--glycerol-3-phosphate 3-phosphatidyltransferase, mitochondrial (PGS1, Q32NB8); Phosphatidylglycerophosphatase and protein-tyrosine phosphatase 1 (PTPMT1, Q8WUK0); Cardiolipin synthase (CRLS1, Q9UJA2); Glycerol-3-phosphate acyltransferase

## Genes in the diagram
GPAM

## Metabolites
CDP-DG(18:0/22:6(4Z,7Z,10Z,13Z,16Z,19Z)); Coenzyme A; Cytidine monophosphate; Cytidine triphosphate; Dihydroxyacetone phosphate; Docosahexaenoyl-CoA; Glycerol 3-phosphate; Heptadecanoyl-CoA; Hydrogen Ion; LysoPA(18:0/0:0); NAD; NADH; PA(18:0/22:6(4Z,7Z,10Z,13Z,16Z,19Z)); PG(16:0/16:0); PGP(18:0/22:6(4Z,7Z,10Z,13Z,16Z,19Z)); Phosphate; Pyrophosphate; Water

## Reactions among these elements
1. Dihydroxyacetone phosphate + NADH => Glycerol 3-phosphate + NAD; catalysed by Glycerol-3-phosphate dehydrogenase [NAD(+)], cytoplasmic (GPD1)
2. LysoPA(18:0/0:0) + Docosahexaenoyl-CoA => PA(18:0/22:6(4Z,7Z,10Z,13Z,16Z,19Z)) + Coenzyme A; catalysed by 1-Acyl-sn-glycerol-3-phosphate acyltransferase epsilon (AGPAT5)
3. Cytidine triphosphate + PA(18:0/22:6(4Z,7Z,10Z,13Z,16Z,19Z)) => Pyrophosphate + CDP-DG(18:0/22:6(4Z,7Z,10Z,13Z,16Z,19Z)); catalysed by Phosphatidate cytidylyltransferase 2 (CDS2)
4. CDP-DG(18:0/22:6(4Z,7Z,10Z,13Z,16Z,19Z)) + Glycerol 3-phosphate => PGP(18:0/22:6(4Z,7Z,10Z,13Z,16Z,19Z)) + Cytidine monophosphate; catalysed by CDP-diacylglycerol--glycerol-3-phosphate 3-phosphatidyltransferase, mitochondrial (PGS1)

## References
PMID 16678169, PMID 21173190, PMID 22409430, PMID 16460752, PMID 24549054, PMID 7772607, PMID 14702039, PMID 17974005